Pyrimidine synthesis in Staphylococcus aureus M1321
Subsystem of AGORA2 Staphylococcus aureus M1321, a genome-scale metabolic model of Staphylococcus aureus M1321, version 2.01. It holds 23 reactions and 14 genes.

1. Carbamoyl-Phosphate Synthase (Glutamine-Hydrolysing), EC 6.3.5.5
   2 ATP + L-glutamine + H2O + Bicarbonate → 2 ADP + Carbamoyl phosphate + L-glutamate + 2 H+ + phosphate  (cytosol)
   Genes: 1158487.3.1174_4.peg or 1158487.3.1175_1.peg

2. aspartate carbamoyltransferase, EC 2.1.3.2
   L-aspartate + Carbamoyl phosphate → N-Carbamoyl-L-aspartate + H+ + phosphate  (cytosol)
   Genes: 1158487.3.1172_5.peg

3. Dihydroorotase, EC 3.5.2.3
   (S)-dihydroorotate + H2O ⇌ N-Carbamoyl-L-aspartate + H+  (cytosol)
   Genes: 1158487.3.1173_6.peg

4. CTP Synthase (Glutamine), EC 6.3.4.2
   ATP + L-glutamine + H2O + UTP → ADP + CTP + L-glutamate + 2 H+ + phosphate  (cytosol)
   Genes: 1158487.3.2142_19.peg

5. dihydoorotic acid dehydrogenase (quinone8), EC 1.3.5.2
   (S)-dihydroorotate + Ubiquinone-8 → Orotate + Ubiquinol-8  (cytosol)
   Genes: 1158487.3.2595_12.peg

6. Orotidine-5-phosphate pyrophosphate phosphoribosyltransferase, EC 2.4.2.10
   Orotate + 5-Phospho-alpha-D-ribose 1-diphosphate → Orotidine 5-phosphate + Diphosphate  (cytosol)
   Genes: 1158487.3.1177_13.peg

7. Orotidine-5-Phosphate Decarboxylase, EC 4.1.1.23
   H+ + Orotidine 5-phosphate → CO2 + UMP  (cytosol)
   Genes: 1158487.3.1176_14.peg

8. dihydroorotic acid (menaquinone-8), EC 1.3.5.2
   (S)-dihydroorotate + Menaquinone 8 → Menaquinol 8 + Orotate  (cytosol)
   Genes: 1158487.3.2595_12.peg

9. Uridine Kinase (ATP:Uridine), EC 2.7.1.213, 2.7.1.48
   ATP + Uridine → ADP + H+ + UMP  (cytosol)
   Genes: U7S_RS15985

10. cytidine kinase (dCTP:Cytidine), EC 2.7.1.48
   Cytidine + dCTP → CMP + dCDP + H+  (cytosol)
   Genes: U7S_RS15985

11. cytidine kinase (dUTP:Cytidine), EC 2.7.1.48
   Cytidine + dUTP → CMP + dUDP + H+  (cytosol)
   Genes: U7S_RS15985

12. cytidine kinase (dATP:Cytidine), EC 2.7.1.48
   Cytidine + dATP → CMP + dADP + H+  (cytosol)
   Genes: U7S_RS15985

13. cytidine kinase (dGTP:Cytidine), EC 2.7.1.48
   Cytidine + dGTP → CMP + dGDP + H+  (cytosol)
   Genes: U7S_RS15985

14. cytidine kinase (dTTP:Cytidine), EC 2.7.1.48
   Cytidine + dTTP → CMP + dTDP + H+  (cytosol)
   Genes: U7S_RS15985

15. uridine kinase (GTP:Uridine), EC 2.7.1.48
   GTP + Uridine → GDP + H+ + UMP  (cytosol)
   Genes: U7S_RS15985

16. uridine kinase (ITP:Uridine), EC 2.7.1.48
   ITP(3-) + Uridine → H+ + IDP(3-) + UMP  (cytosol)
   Genes: U7S_RS15985

17. uridine kinase (UTP:Uridine), EC 2.7.1.48
   Uridine + UTP → H+ + UDP + UMP  (cytosol)
   Genes: U7S_RS15985

18. uridine kinase (dCTP:Uridine), EC 2.7.1.48
   dCTP + Uridine → dCDP + H+ + UMP  (cytosol)
   Genes: U7S_RS15985

19. uridine kinase (dUTP:Uridine), EC 2.7.1.48
   dUTP + Uridine → dUDP + H+ + UMP  (cytosol)
   Genes: U7S_RS15985

20. uridine kinase (dATP:Uridine), EC 2.7.1.48
   dATP + Uridine → dADP + H+ + UMP  (cytosol)
   Genes: U7S_RS15985

21. uridine kinase (dGTP:Uridine), EC 2.7.1.48
   dGTP + Uridine → dGDP + H+ + UMP  (cytosol)
   Genes: U7S_RS15985

22. uridine kinase (dTTP:Uridine), EC 2.7.1.48
   dTTP + Uridine → dTDP + H+ + UMP  (cytosol)
   Genes: U7S_RS15985

23. yUMP synthetase, EC 4.2.1.70
   alpha-D-Ribose 5-phosphate + uracil ⇌ H2O + Pseudouridine 5-phosphate  (cytosol)
   Genes: (U7S_RS05145 and U7S_RS14000) or (unknown gene and U7S_RS13630 and U7S_RS15410 and unknown genes and U7S_RS16690)

Genes: 1158487.3.1172_5.peg, 1158487.3.1174_4.peg, 1158487.3.1175_1.peg, 1158487.3.2142_19.peg, 1158487.3.2595_12.peg, 1158487.3.1173_6.peg, 1158487.3.1176_14.peg, 1158487.3.1177_13.peg, U7S_RS15985, U7S_RS05145, U7S_RS14000, U7S_RS13630, U7S_RS15410, U7S_RS16690